Fatty Acid Degradation in Haemophilus influenzae
Subsystem of 727.532 (emmamglass/ProbioticsAndWomensHealth), a genome-scale metabolic model of Haemophilus influenzae. It holds 3 reactions and 3 genes.
The model file names no subsystems; reactions are grouped by the subsystem or pathway that their identifiers have in BiGG, VMH, KEGG or MetaCyc, so a group may be only a fragment of its pathway.
Gene identifiers with a prefix, such as hin:HI0771, appear to be sequence matches in KEGG and can belong to other species.

reaction | equation | compartment | EC | gene rule | PMID
Acetyl-Coa C-Acyltransferase, Putative / 3-Ketoacyl-Coa Thiolase, Putative | 2 Acetyl-CoA ⇌ Acetoacetyl-CoA + CoA | cytosol | 2.3.1.9 | hin:HI0771 | -
primary_alcohol:NAD+ oxidoreductase | 1-Alcohol + NAD ⇌ NADH + H+ + RCHO | cytosol | 1.1.1.1, 1.1.1.71 | hiw:NTHI477_01216 | -
Probable Enoyl-Coa Hydratase/Isomerase | Crotonyl-CoA + H2O ⇌ (S)-3-Hydroxybutyryl-CoA | cytosol | 4.2.1.-, 4.2.1.17, 4.2.1.55 | dex:HWD60_13890 | -